A KEGG organism pathway
Organism: Methylomonas sp. DH-1 (Prokaryotes > Bacteria > other Gammaproteobacteria > Methylomonas)
Projected from a reference pathway through KEGG orthologs, so not all of it need apply to this organism.
Only part of this genome's gene assignments is listed here. (part 1 of 3)

Reaction sequence 1 (genes listed for only part of it):
1) 5-Phospho-alpha-D-ribose 1-diphosphate <=> 1-(5-Phospho-D-ribosyl)-ATP. 1-(5-Phospho-D-ribosyl)-ATP + Diphosphate <=> ATP + 5-Phospho-alpha-D-ribose 1-diphosphate (R01071, EC 2.4.2.17). Catalysed by ATP phosphoribosyltransferase: hisG (AYM39_19365); ATP phosphoribosyltransferase regulatory subunit: hisZ (AYM39_13260).
2) 1-(5-Phospho-D-ribosyl)-ATP <=> Phosphoribosyl-AMP. Reaction R04035.
3) Phosphoribosyl-AMP <=> 5-(5-Phospho-D-ribosylaminoformimino)-1-(5-phosphoribosyl)-imidazole-4-carboxamide. Phosphoribosyl-AMP + H2O <=> 5-(5-Phospho-D-ribosylaminoformimino)-1-(5-phosphoribosyl)-imidazole-4-carboxamide (R04037, EC 3.5.4.19). Catalysed by phosphoribosyl-AMP cyclohydrolase: hisI (AYM39_01370).
4) 5-(5-Phospho-D-ribosylaminoformimino)-1-(5-phosphoribosyl)-imidazole-4-carboxamide <=> N-(5'-Phospho-D-1'-ribulosylformimino)-5-amino-1-(5''-phospho-D-ribosyl)-4-imidazolecarboxamide (R04640, EC 5.3.1.16). Catalysed by phosphoribosylformimino-5-aminoimidazole carboxamide ribotide isomerase: AYM39_08560.
5) N-(5'-Phospho-D-1'-ribulosylformimino)-5-amino-1-(5''-phospho-D-ribosyl)-4-imidazolecarboxamide <=> D-erythro-1-(Imidazol-4-yl)glycerol 3-phosphate. N-(5'-Phospho-D-1'-ribulosylformimino)-5-amino-1-(5''-phospho-D-ribosyl)-4-imidazolecarboxamide + L-Glutamine <=> D-erythro-1-(Imidazol-4-yl)glycerol 3-phosphate + 1-(5'-Phosphoribosyl)-5-amino-4-imidazolecarboxamide + L-Glutamate (R04558, EC 4.3.2.10). Catalysed by imidazole glycerol-phosphate synthase subunit HisH: hisH (AYM39_01385).
6) D-erythro-1-(Imidazol-4-yl)glycerol 3-phosphate <=> 3-(Imidazol-4-yl)-2-oxopropyl phosphate. Reaction R03457.
7) 3-(Imidazol-4-yl)-2-oxopropyl phosphate <=> L-Histidinol phosphate. L-Histidinol phosphate + 2-Oxoglutarate <=> 3-(Imidazol-4-yl)-2-oxopropyl phosphate + L-Glutamate (R03243, EC 2.6.1.9). Catalysed by histidinol-phosphate aminotransferase: AYM39_00680.
8) L-Histidinol phosphate <=> L-Histidinol. Reaction R03013.
9) L-Histidinol <=> L-Histidinal. Reaction R03012.
10) L-Histidinal <=> L-Histidine. Reaction R01163.

Reaction sequence 2 (genes listed for only part of it):
1) Glycerone phosphate <=> D-Glyceraldehyde 3-phosphate. D-Glyceraldehyde 3-phosphate <=> Glycerone phosphate (R01015, EC 5.3.1.1). Catalysed by triosephosphate isomerase (TIM): AYM39_05105.
2) D-Glyceraldehyde 3-phosphate <=> 3-Phospho-D-glyceroyl phosphate. D-Glyceraldehyde 3-phosphate + Orthophosphate + NAD+ <=> 3-Phospho-D-glyceroyl phosphate + NADH + H+ (R01061, EC 1.2.1.12). Catalysed by glyceraldehyde 3-phosphate dehydrogenase (phosphorylating): AYM39_17740.
3) 3-Phospho-D-glyceroyl phosphate <=> 3-Phospho-D-glycerate. ATP + 3-Phospho-D-glycerate <=> ADP + 3-Phospho-D-glyceroyl phosphate (R01512, EC 2.7.2.3). Catalysed by phosphoglycerate kinase: AYM39_03820.
4) 3-Phospho-D-glycerate <=> 2-Phospho-D-glycerate. 2-Phospho-D-glycerate <=> 3-Phospho-D-glycerate (R01518, EC 5.4.2.12). Catalysed by 2,3-bisphosphoglycerate-independent phosphoglycerate mutase: AYM39_13505.
5) 2-Phospho-D-glycerate <=> Phosphoenolpyruvate. 2-Phospho-D-glycerate <=> Phosphoenolpyruvate + H2O (R00658, EC 4.2.1.11). Catalysed by enolase 1/2/3: eno (AYM39_04450).
6) Phosphoenolpyruvate <=> Pyruvate. Reaction R00200.

Reaction sequence 3 (genes listed for only part of it):
1) L-Aspartate <=> 4-Phospho-L-aspartate. ATP + L-Aspartate <=> ADP + 4-Phospho-L-aspartate (R00480, EC 2.7.2.4). Catalysed by aspartate kinase: AYM39_07160.
2) 4-Phospho-L-aspartate <=> L-Aspartate 4-semialdehyde. Reaction R02291.
3) L-Aspartate 4-semialdehyde <=> (2S,4S)-4-Hydroxy-2,3,4,5-tetrahydrodipicolinate. Reaction R10147.
4) (2S,4S)-4-Hydroxy-2,3,4,5-tetrahydrodipicolinate <=> 2,3,4,5-Tetrahydrodipicolinate. Reaction R04198 or R04199.
5) 2,3,4,5-Tetrahydrodipicolinate <=> N-Succinyl-2-L-amino-6-oxoheptanedioate. Succinyl-CoA + 2,3,4,5-Tetrahydrodipicolinate + H2O <=> CoA + N-Succinyl-2-L-amino-6-oxoheptanedioate (R04365, EC 2.3.1.117). Catalysed by 2,3,4,5-tetrahydropyridine-2,6-dicarboxylate N-succinyltransferase: dapD (AYM39_02930).
6) N-Succinyl-2-L-amino-6-oxoheptanedioate <=> N-Succinyl-LL-2,6-diaminoheptanedioate. N-Succinyl-LL-2,6-diaminoheptanedioate + 2-Oxoglutarate <=> N-Succinyl-2-L-amino-6-oxoheptanedioate + L-Glutamate (R04475, EC 2.6.1.17). Catalysed by acetylornithine/N-succinyldiaminopimelate aminotransferase: AYM39_13075.
7) N-Succinyl-LL-2,6-diaminoheptanedioate <=> LL-2,6-Diaminoheptanedioate. Reaction R02734.
8) LL-2,6-Diaminoheptanedioate <=> meso-2,6-Diaminoheptanedioate (R02735, EC 5.1.1.7). Catalysed by diaminopimelate epimerase: dapF (AYM39_19815).
9) meso-2,6-Diaminoheptanedioate <=> L-Lysine. meso-2,6-Diaminoheptanedioate <=> L-Lysine + CO2 (R00451, EC 4.1.1.20). Catalysed by diaminopimelate decarboxylase: AYM39_19820.

Reaction sequence 4:
1) D-Fructose 6-phosphate <=> D-Mannose 6-phosphate. D-Mannose 6-phosphate <=> D-Fructose 6-phosphate (R00772, EC 5.3.1.8). Catalysed by mannose-1-phosphate guanylyltransferase / mannose-6-phosphate isomerase: cpsB (AYM39_10730).
2) D-Mannose 6-phosphate <=> D-Mannose 1-phosphate (R01818, EC 5.4.2.8). Catalysed by phosphomannomutase: AYM39_04655; phosphomannomutase / phosphoglucomutase: AYM39_02995.
3) D-Mannose 1-phosphate <=> GDP-mannose. GTP + D-Mannose 1-phosphate <=> Diphosphate + GDP-mannose (R00885, EC 2.7.7.13). Catalysed by mannose-1-phosphate guanylyltransferase / mannose-6-phosphate isomerase: cpsB.
4) GDP-mannose <=> GDP-4-dehydro-6-deoxy-D-mannose. GDP-mannose <=> GDP-4-dehydro-6-deoxy-D-mannose + H2O (R00888, EC 4.2.1.47). Catalysed by GDPmannose 4,6-dehydratase: AYM39_06800.
5) GDP-4-dehydro-6-deoxy-D-mannose <=> GDP-4-amino-4,6-dideoxy-alpha-D-mannose. GDP-4-amino-4,6-dideoxy-alpha-D-mannose + 2-Oxoglutarate <=> GDP-4-dehydro-6-deoxy-D-mannose + L-Glutamate (R10460, EC 2.6.1.102). Catalysed by perosamine synthetase: AYM39_17520.

Reaction sequence 5 (genes listed for only part of it):
1) Oxaloacetate + Acetyl-CoA <=> Citrate. Citrate + CoA <=> Acetyl-CoA + H2O + Oxaloacetate (R00351, EC 2.3.3.1). Catalysed by citrate synthase: gltA (AYM39_09355), gltA (AYM39_19030).
2) Citrate <=> Isocitrate. Citrate <=> cis-Aconitate + H2O (R01325, EC 4.2.1.3). Catalysed by aconitate hydratase 2 / 2-methylisocitrate dehydratase: AYM39_11390. Then: Isocitrate <=> cis-Aconitate + H2O (R01900, EC 4.2.1.3). Catalysed by aconitate hydratase 2 / 2-methylisocitrate dehydratase: AYM39_11390. Alternatively: Citrate <=> Isocitrate (R01324, EC 4.2.1.3). Catalysed by aconitate hydratase 2 / 2-methylisocitrate dehydratase: AYM39_11390.
3) Isocitrate <=> 2-Oxoglutarate. Reaction R01899 then R00268 or R00267 or R00709.

Reaction sequence 6:
1) alpha-D-Glucose <=> alpha-D-Glucose 6-phosphate. ATP + alpha-D-Glucose <=> ADP + alpha-D-Glucose 6-phosphate (R01786, EC 2.7.1.2). Catalysed by glucokinase: AYM39_18340. Alternatively: Polyphosphate + alpha-D-Glucose <=> Polyphosphate + alpha-D-Glucose 6-phosphate (R02189, EC 2.7.1.63). Catalysed by polyphosphate glucokinase: AYM39_21260.
2) alpha-D-Glucose 6-phosphate <=> D-Glucose 1-phosphate. D-Glucose 1-phosphate <=> alpha-D-Glucose 6-phosphate (R00959, EC 5.4.2.2). Catalysed by phosphoglucomutase: AYM39_20935; phosphomannomutase / phosphoglucomutase: AYM39_02995.
3) D-Glucose 1-phosphate <=> UDP-glucose. UTP + D-Glucose 1-phosphate <=> Diphosphate + UDP-glucose (R00289, EC 2.7.7.9). Catalysed by UTP--glucose-1-phosphate uridylyltransferase: AYM39_10515.

Reaction sequence 7:
1) D-Glucose 1-phosphate <=> dTDP-glucose. dTTP + D-Glucose 1-phosphate <=> Diphosphate + dTDP-glucose (R02328, EC 2.7.7.24). Catalysed by glucose-1-phosphate thymidylyltransferase: AYM39_15270.
2) dTDP-glucose <=> dTDP-4-oxo-6-deoxy-D-glucose. dTDP-glucose <=> dTDP-4-oxo-6-deoxy-D-glucose + H2O (R06513, EC 4.2.1.46). Catalysed by dTDP-glucose 4,6-dehydratase: AYM39_15280.
3) dTDP-4-oxo-6-deoxy-D-glucose <=> dTDP-4-dehydro-beta-L-rhamnose (R06514, EC 5.1.3.13). Catalysed by dTDP-4-dehydrorhamnose 3,5-epimerase: AYM39_15175, AYM39_15255.
4) dTDP-4-dehydro-beta-L-rhamnose <=> dTDP-L-rhamnose. dTDP-L-rhamnose + NADP+ <=> dTDP-4-dehydro-beta-L-rhamnose + NADPH + H+ (R02777, EC 1.1.1.133). Catalysed by dTDP-4-dehydrorhamnose reductase: AYM39_15275.

Reaction sequence 8 (genes listed for only part of it):
1) GTP <=> Formamidopyrimidine nucleoside triphosphate. GTP + H2O <=> Formamidopyrimidine nucleoside triphosphate (R00428, EC 3.5.4.16). Catalysed by GTP cyclohydrolase IA: AYM39_06670.
2) Formamidopyrimidine nucleoside triphosphate <=> 2,5-Diaminopyrimidine nucleoside triphosphate. Formamidopyrimidine nucleoside triphosphate + H2O <=> 2,5-Diaminopyrimidine nucleoside triphosphate + Formate (R05046, EC 3.5.4.16). Catalysed by GTP cyclohydrolase IA: AYM39_06670.
3) 2,5-Diaminopyrimidine nucleoside triphosphate <=> 2,5-Diamino-6-(5'-triphosphoryl-3',4'-trihydroxy-2'-oxopentyl)-amino-4-oxopyrimidine (R05048, EC 3.5.4.16). Catalysed by GTP cyclohydrolase IA: AYM39_06670.
4) 2,5-Diamino-6-(5'-triphosphoryl-3',4'-trihydroxy-2'-oxopentyl)-amino-4-oxopyrimidine <=> 7,8-Dihydroneopterin 3'-triphosphate. 7,8-Dihydroneopterin 3'-triphosphate + H2O <=> 2,5-Diamino-6-(5'-triphosphoryl-3',4'-trihydroxy-2'-oxopentyl)-amino-4-oxopyrimidine (R04639, EC 3.5.4.16). Catalysed by GTP cyclohydrolase IA: AYM39_06670.
5) 7,8-Dihydroneopterin 3'-triphosphate <=> 6-Carboxy-5,6,7,8-tetrahydropterin. Reaction R09959.
6) 6-Carboxy-5,6,7,8-tetrahydropterin <=> 7-Carboxy-7-carbaguanine. Reaction R10002.
7) 7-Carboxy-7-carbaguanine <=> 7-Cyano-7-carbaguanine. Reaction R09978.
8) 7-Cyano-7-carbaguanine <=> 7-Aminomethyl-7-carbaguanine. Reaction R07605.

Reaction sequence 9 (genes listed for only part of it):
1) Chorismate <=> Anthranilate. Reaction R00985 or R00986.
2) Anthranilate <=> N-(5-Phospho-D-ribosyl)anthranilate. N-(5-Phospho-D-ribosyl)anthranilate + Diphosphate <=> Anthranilate + 5-Phospho-alpha-D-ribose 1-diphosphate (R01073, EC 2.4.2.18). Catalysed by anthranilate phosphoribosyltransferase: trpD (AYM39_01310).
3) N-(5-Phospho-D-ribosyl)anthranilate <=> 1-(2-Carboxyphenylamino)-1-deoxy-D-ribulose 5-phosphate. Reaction R03509.
4) 1-(2-Carboxyphenylamino)-1-deoxy-D-ribulose 5-phosphate <=> Indoleglycerol phosphate. 1-(2-Carboxyphenylamino)-1-deoxy-D-ribulose 5-phosphate <=> Indoleglycerol phosphate + CO2 + H2O (R03508, EC 4.1.1.48). Catalysed by indole-3-glycerol phosphate synthase: trpC (AYM39_01325).
5) Indoleglycerol phosphate <=> L-Tryptophan. L-Serine + Indoleglycerol phosphate <=> L-Tryptophan + D-Glyceraldehyde 3-phosphate + H2O (R02722, EC 4.2.1.20). Catalysed by tryptophan synthase alpha chain: AYM39_12100.

Reaction sequence 10 (genes listed for only part of it):
1) L-Glutamate <=> N-Acetyl-L-glutamate. Acetyl-CoA + L-Glutamate <=> CoA + N-Acetyl-L-glutamate (R00259, EC 2.3.1.1). Catalysed by glutamate N-acetyltransferase / amino-acid N-acetyltransferase: argJ (AYM39_00745).
2) N-Acetyl-L-glutamate <=> N-Acetyl-L-glutamate 5-phosphate. Reaction R02649.
3) N-Acetyl-L-glutamate 5-phosphate <=> N-Acetyl-L-glutamate 5-semialdehyde. Reaction R03443.
4) N-Acetyl-L-glutamate 5-semialdehyde <=> N-Acetylornithine. N-Acetylornithine + 2-Oxoglutarate <=> N-Acetyl-L-glutamate 5-semialdehyde + L-Glutamate (R02283, EC 2.6.1.11). Catalysed by acetylornithine/N-succinyldiaminopimelate aminotransferase: AYM39_13075.
5) N-Acetylornithine <=> L-Ornithine. N-Acetylornithine + L-Glutamate <=> L-Ornithine + N-Acetyl-L-glutamate (R02282, EC 2.3.1.35). Catalysed by glutamate N-acetyltransferase / amino-acid N-acetyltransferase: argJ.

Reaction sequence 11 (genes listed for only part of it):
1) Pyruvate <=> (R)-2-Methylmalate. Acetyl-CoA + Pyruvate + H2O <=> (R)-2-Methylmalate + CoA (R07399, EC 2.3.3.21). Catalysed by (R)-citramalate synthase: AYM39_07415.
2) (R)-2-Methylmalate <=> 2-Methylmaleate. (R)-2-Methylmalate <=> 2-Methylmaleate + H2O (R03896, EC 4.2.1.35). Catalysed by 3-isopropylmalate/(R)-2-methylmalate dehydratase large subunit: AYM39_03515; 3-isopropylmalate/(R)-2-methylmalate dehydratase small subunit: AYM39_03510.
3) 2-Methylmaleate <=> D-erythro-3-Methylmalate. 2-Methylmaleate + H2O <=> D-erythro-3-Methylmalate (R03898, EC 4.2.1.35). Catalysed by 3-isopropylmalate/(R)-2-methylmalate dehydratase large subunit: AYM39_03515; 3-isopropylmalate/(R)-2-methylmalate dehydratase small subunit: AYM39_03510.
4) D-erythro-3-Methylmalate <=> 2-Oxobutanoate. Reaction R00994.

Reaction sequence 12 (genes listed for only part of it):
1) 3-Methyl-2-oxobutanoic acid + Acetyl-CoA <=> alpha-Isopropylmalate. alpha-Isopropylmalate + CoA <=> Acetyl-CoA + 3-Methyl-2-oxobutanoic acid + H2O (R01213, EC 2.3.3.13). Catalysed by 2-isopropylmalate synthase: AYM39_05655, AYM39_20670.
2) alpha-Isopropylmalate => (2R,3S)-3-Isopropylmalate. alpha-Isopropylmalate <=> 2-Isopropylmaleate + H2O (R03968, EC 4.2.1.33). Catalysed by 3-isopropylmalate/(R)-2-methylmalate dehydratase large subunit: AYM39_03515; 3-isopropylmalate/(R)-2-methylmalate dehydratase small subunit: AYM39_03510. Then: (2R,3S)-3-Isopropylmalate <=> 2-Isopropylmaleate + H2O (R04001, EC 4.2.1.33). Catalysed by 3-isopropylmalate/(R)-2-methylmalate dehydratase large subunit: AYM39_03515; 3-isopropylmalate/(R)-2-methylmalate dehydratase small subunit: AYM39_03510.
3) (2R,3S)-3-Isopropylmalate <=> 4-Methyl-2-oxopentanoate. Reaction R04426 then R01652.

Reaction sequence 13 (genes listed for only part of it):
1) Pyruvate + Thiamin diphosphate => 2-(alpha-Hydroxyethyl)thiamine diphosphate. Pyruvate + Thiamin diphosphate <=> 2-(alpha-Hydroxyethyl)thiamine diphosphate + CO2 (R00014, EC 1.2.4.1). Catalysed by pyruvate dehydrogenase E1 component: aceE (AYM39_19380).
2) 2-(alpha-Hydroxyethyl)thiamine diphosphate + Enzyme N6-(lipoyl)lysine <=> [Dihydrolipoyllysine-residue acetyltransferase] S-acetyldihydrolipoyllysine + Thiamin diphosphate (R03270, EC 1.2.4.1). Catalysed by pyruvate dehydrogenase E1 component: aceE.
3) [Dihydrolipoyllysine-residue acetyltransferase] S-acetyldihydrolipoyllysine => Acetyl-CoA + Enzyme N6-(dihydrolipoyl)lysine. Reaction R02569.
  Alternative to steps 1-3: Pyruvate <=> Acetyl-CoA. Pyruvate + CoA + NAD+ <=> Acetyl-CoA + CO2 + NADH + H+ (R00209, EC 1.2.1.104). Catalysed by pyruvate dehydrogenase E1 component: aceE. Alternatively: 2 Reduced ferredoxin + Acetyl-CoA + CO2 + 2 H+ <=> 2 Oxidized ferredoxin + Pyruvate + CoA (R01196, EC 1.2.7.1). Catalysed by pyruvate-ferredoxin/flavodoxin oxidoreductase: AYM39_15430. Alternatively: Pyruvate + CoA + Oxidized flavodoxin <=> Acetyl-CoA + CO2 + Reduced flavodoxin (R10866, EC 1.2.8.1). Catalysed by pyruvate-ferredoxin/flavodoxin oxidoreductase: AYM39_15430.
4) Enzyme N6-(dihydrolipoyl)lysine <=> Enzyme N6-(lipoyl)lysine. Reaction R07618.

Reaction sequence 14 (genes listed for only part of it):
1) D-Glucose 1-phosphate <=> UDP-glucose. Reaction R00289 (AYM39_10515), as in step 3 of reaction sequence 6.
2) UDP-glucose <=> Amylose. Reaction R00292.
3) From the substrate of step 1: D-Glucose 1-phosphate <=> ADP-glucose. ATP + D-Glucose 1-phosphate <=> Diphosphate + ADP-glucose (R00948, EC 2.7.7.27). Catalysed by glucose-1-phosphate adenylyltransferase: glgC (AYM39_03780).
4) ADP-glucose <=> Amylose. Reaction R02421.
5) Amylose <=> Starch (R02110, EC 2.4.1.18). Catalysed by 1,4-alpha-glucan branching enzyme: AYM39_03850.

Reaction sequence 15 (genes listed for only part of it):
1) D-Fructose 6-phosphate <=> D-Glucosamine 6-phosphate. Reaction R00768.
2) D-Glucosamine 6-phosphate <=> alpha-D-Glucosamine 1-phosphate. alpha-D-Glucosamine 1-phosphate <=> D-Glucosamine 6-phosphate (R02060, EC 5.4.2.10). Catalysed by phosphoglucosamine mutase: glmM (AYM39_05100).
3) alpha-D-Glucosamine 1-phosphate <=> N-Acetyl-alpha-D-glucosamine 1-phosphate. Acetyl-CoA + alpha-D-Glucosamine 1-phosphate <=> CoA + N-Acetyl-alpha-D-glucosamine 1-phosphate (R05332, EC 2.3.1.157). Catalysed by bifunctional UDP-N-acetylglucosamine pyrophosphorylase / glucosamine-1-phosphate N-acetyltransferase: glmU (AYM39_00510).
4) N-Acetyl-alpha-D-glucosamine 1-phosphate <=> UDP-N-acetyl-alpha-D-glucosamine. UTP + N-Acetyl-alpha-D-glucosamine 1-phosphate <=> Diphosphate + UDP-N-acetyl-alpha-D-glucosamine (R00416, EC 2.7.7.23). Catalysed by bifunctional UDP-N-acetylglucosamine pyrophosphorylase / glucosamine-1-phosphate N-acetyltransferase: glmU.

Reaction sequence 16 (genes listed for only part of it):
1) Sulfate <=> Adenylyl sulfate. ATP + Sulfate <=> Diphosphate + Adenylyl sulfate (R00529, EC 2.7.7.4). Catalysed by sulfate adenylyltransferase subunit 1: AYM39_17730; sulfate adenylyltransferase subunit 2: AYM39_17725.
2) Adenylyl sulfate <=> 3'-Phosphoadenylyl sulfate. Reaction R00509.
3) 3'-Phosphoadenylyl sulfate <=> Sulfite. Thioredoxin + 3'-Phosphoadenylyl sulfate <=> Thioredoxin disulfide + Sulfite + Adenosine 3',5'-bisphosphate (R02021, EC 1.8.4.8). Catalysed by phosphoadenosine phosphosulfate reductase: AYM39_14960.
4) Sulfite <=> Hydrogen sulfide. Reaction R00858 or R00859.

Reaction sequence 17:
1) Methane <=> Methanol. Methane + Hydroquinone + Oxygen <=> Methanol + Quinone + H2O (R09518, EC 1.14.18.3). Catalysed by methane monooxygenase subunit A: AYM39_18580, AYM39_19770; methane/ammonia monooxygenase subunit B: AYM39_18585, AYM39_19765; methane/ammonia monooxygenase subunit C: AYM39_18590, AYM39_19775.
2) Methanol <=> Formaldehyde. Methanol + 2 Ferricytochrome cL <=> Formaldehyde + 2 Ferrocytochrome cL + 2 H+ (R01146, EC 1.1.2.7). Catalysed by methanol dehydrogenase (cytochrome c) subunit 1: AYM39_15615; methanol dehydrogenase (cytochrome c) subunit 2: AYM39_15600.

Reaction sequence 18 (genes listed for only part of it):
1) Octanoyl-[acp] <=> [Lipoyl-carrier protein E2]-N6-octanoyl-L-lysine. Octanoyl-[acp] + Lipoyl-carrier protein E2 <=> [Lipoyl-carrier protein E2]-N6-octanoyl-L-lysine + Acyl-carrier protein (R12427, EC 2.3.1.181). Catalysed by lipoyl(octanoyl) transferase: AYM39_14920.
2) [Lipoyl-carrier protein E2]-N6-octanoyl-L-lysine <=> Enzyme N6-(dihydrolipoyl)lysine. Reaction R12423.
3) From the substrate of step 1: Octanoyl-[acp] <=> [Glycine cleavage system H]-N6-octanoyl-L-lysine. Octanoyl-[acp] + Glycine cleavage system H <=> [Glycine cleavage system H]-N6-octanoyl-L-lysine + Acyl-carrier protein (R12428, EC 2.3.1.181). Catalysed by lipoyl(octanoyl) transferase: AYM39_14920.
4) [Glycine cleavage system H]-N6-octanoyl-L-lysine <=> Dihydrolipoylprotein. Reaction R12424.

Reaction sequence 19:
1) UDP-glucose <=> UDP-glucuronate. UDP-glucose + H2O + 2 NAD+ <=> UDP-glucuronate + 2 NADH + 2 H+ (R00286, EC 1.1.1.22). Catalysed by UDPglucose 6-dehydrogenase: AYM39_20050.
2) UDP-glucuronate <=> UDP-D-galacturonate (R01385, EC 5.1.3.6). Catalysed by UDP-glucuronate 4-epimerase: AYM39_12980.

Reaction sequence 20:
1) ADP <=> dADP. dADP + Thioredoxin disulfide + H2O <=> Thioredoxin + ADP (R02017, EC 1.17.4.1). Catalysed by ribonucleoside-diphosphate reductase alpha chain: AYM39_08420.
2) dADP <=> dATP. ATP + dADP <=> ADP + dATP (R01137, EC 2.7.4.6). Catalysed by nucleoside-diphosphate kinase: AYM39_06890.
3) New starting compound: GDP <=> dGDP. dGDP + Thioredoxin disulfide + H2O <=> GDP + Thioredoxin (R02019, EC 1.17.4.1). Catalysed by ribonucleoside-diphosphate reductase alpha chain: AYM39_08420.
4) dGDP <=> dGTP. ATP + dGDP <=> ADP + dGTP (R01857, EC 2.7.4.6). Catalysed by nucleoside-diphosphate kinase: AYM39_06890.
5) New starting compound: CDP <=> dCDP. dCDP + Thioredoxin disulfide + H2O <=> Thioredoxin + CDP (R02024, EC 1.17.4.1). Catalysed by ribonucleoside-diphosphate reductase alpha chain: AYM39_08420.
6) dCDP <=> dCTP. ATP + dCDP <=> ADP + dCTP (R02326, EC 2.7.4.6). Catalysed by nucleoside-diphosphate kinase: AYM39_06890.
7) New starting compound: UDP <=> dUDP. dUDP + Thioredoxin disulfide + H2O <=> Thioredoxin + UDP (R02018, EC 1.17.4.1). Catalysed by ribonucleoside-diphosphate reductase alpha chain: AYM39_08420.
8) dUDP <=> dUTP. ATP + dUDP <=> ADP + dUTP (R02331, EC 2.7.4.6). Catalysed by nucleoside-diphosphate kinase: AYM39_06890.

Reaction sequence 21 (genes listed for only part of it):
1) D-Glyceraldehyde 3-phosphate + Pyruvate <=> 1-Deoxy-D-xylulose 5-phosphate. Pyruvate + D-Glyceraldehyde 3-phosphate <=> 1-Deoxy-D-xylulose 5-phosphate + CO2 (R05636, EC 2.2.1.7). Catalysed by 1-deoxy-D-xylulose-5-phosphate synthase: AYM39_06115, AYM39_06170.
2) 1-Deoxy-D-xylulose 5-phosphate <=> 2-C-Methyl-D-erythritol 4-phosphate. 2-C-Methyl-D-erythritol 4-phosphate + NADP+ <=> 1-Deoxy-D-xylulose 5-phosphate + NADPH + H+ (R05688, EC 1.1.1.267). Catalysed by 1-deoxy-D-xylulose-5-phosphate reductoisomerase: AYM39_12690.
3) 2-C-Methyl-D-erythritol 4-phosphate <=> 4-(Cytidine 5'-diphospho)-2-C-methyl-D-erythritol. 2-C-Methyl-D-erythritol 4-phosphate + CTP <=> 4-(Cytidine 5'-diphospho)-2-C-methyl-D-erythritol + Diphosphate (R05633, EC 2.7.7.60). Catalysed by 2-C-methyl-D-erythritol 4-phosphate cytidylyltransferase: ispD (AYM39_04460).
4) 4-(Cytidine 5'-diphospho)-2-C-methyl-D-erythritol <=> 2-Phospho-4-(cytidine 5'-diphospho)-2-C-methyl-D-erythritol. 4-(Cytidine 5'-diphospho)-2-C-methyl-D-erythritol + ATP <=> 2-Phospho-4-(cytidine 5'-diphospho)-2-C-methyl-D-erythritol + ADP (R05634, EC 2.7.1.148). Catalysed by 4-diphosphocytidyl-2-C-methyl-D-erythritol kinase: AYM39_17970.
5) 2-Phospho-4-(cytidine 5'-diphospho)-2-C-methyl-D-erythritol <=> 2-C-Methyl-D-erythritol 2,4-cyclodiphosphate. 2-Phospho-4-(cytidine 5'-diphospho)-2-C-methyl-D-erythritol <=> 2-C-Methyl-D-erythritol 2,4-cyclodiphosphate + CMP (R05637, EC 4.6.1.12). Catalysed by 2-C-methyl-D-erythritol 2,4-cyclodiphosphate synthase: ispF (AYM39_04465).
6) 2-C-Methyl-D-erythritol 2,4-cyclodiphosphate <=> 1-Hydroxy-2-methyl-2-butenyl 4-diphosphate. 2-C-Methyl-D-erythritol 2,4-cyclodiphosphate + 2 Reduced ferredoxin <=> 1-Hydroxy-2-methyl-2-butenyl 4-diphosphate + H2O + 2 Oxidized ferredoxin (R08689, EC 1.17.7.1). Catalysed by (E)-4-hydroxy-3-methylbut-2-enyl-diphosphate synthase: ispG (AYM39_12805). Alternatively: 1-Hydroxy-2-methyl-2-butenyl 4-diphosphate + H2O + Oxidized flavodoxin <=> 2-C-Methyl-D-erythritol 2,4-cyclodiphosphate + Reduced flavodoxin (R10859, EC 1.17.7.3). Catalysed by (E)-4-hydroxy-3-methylbut-2-enyl-diphosphate synthase: ispG.
7) 1-Hydroxy-2-methyl-2-butenyl 4-diphosphate <=> Isopentenyl diphosphate. 1-Hydroxy-2-methyl-2-butenyl 4-diphosphate + 2 Reduced ferredoxin + 2 H+ <=> Isopentenyl diphosphate + 2 Oxidized ferredoxin + H2O (R05884, EC 1.17.7.4). Catalysed by 4-hydroxy-3-methylbut-2-en-1-yl diphosphate reductase: ispH (AYM39_15095).
8) Isopentenyl diphosphate <=> Dimethylallyl diphosphate. Reaction R01123.

Reaction sequence 22 (genes listed for only part of it):
1) Chorismate <=> 4-Hydroxybenzoate. 4-Hydroxybenzoate + Pyruvate <=> Chorismate (R01302, EC 4.1.3.40). Catalysed by chorismate lyase: AYM39_08250.
2) 4-Hydroxybenzoate + all-trans-Polyprenyl diphosphate <=> 4-Hydroxy-3-polyprenylbenzoate. all-trans-Polyprenyl diphosphate + 4-Hydroxybenzoate <=> 4-Hydroxy-3-polyprenylbenzoate + Diphosphate (R05000, EC 2.5.1.39). Catalysed by 4-hydroxybenzoate polyprenyltransferase: ubiA (AYM39_01460).
3) 4-Hydroxy-3-polyprenylbenzoate <=> 2-Polyprenylphenol. 2-Polyprenylphenol + CO2 <=> 4-Hydroxy-3-polyprenylbenzoate (R04985, EC 4.1.1.98). Catalysed by flavin prenyltransferase: AYM39_02735.
4) 2-Polyprenylphenol <=> 2-Polyprenyl-6-hydroxyphenol. Reaction R08768.
5) 2-Polyprenyl-6-hydroxyphenol <=> 2-Polyprenyl-6-methoxyphenol. 2-Polyprenyl-6-hydroxyphenol + S-Adenosyl-L-methionine <=> 2-Polyprenyl-6-methoxyphenol + S-Adenosyl-L-homocysteine (R08769, EC 2.1.1.222). Catalysed by 2-polyprenyl-6-hydroxyphenyl methylase / 3-demethylubiquinone-9 3-methyltransferase: AYM39_13405.
6) 2-Polyprenyl-6-methoxyphenol <=> 2-Methoxy-6-all-trans-polyprenyl-1,4-benzoquinol. Reaction R12658.
7) 2-Methoxy-6-all-trans-polyprenyl-1,4-benzoquinol <=> 5-Methoxy-2-methyl-3-(all-trans-polyprenyl)benzene-1,4-diol. S-Adenosyl-L-methionine + 2-Methoxy-6-all-trans-polyprenyl-1,4-benzoquinol <=> S-Adenosyl-L-homocysteine + 5-Methoxy-2-methyl-3-(all-trans-polyprenyl)benzene-1,4-diol (R09737, EC 2.1.1.201). Catalysed by demethylmenaquinone methyltransferase / 2-methoxy-6-polyprenyl-1,4-benzoquinol methylase: ubiE (AYM39_03320).
8) 5-Methoxy-2-methyl-3-(all-trans-polyprenyl)benzene-1,4-diol <=> 3-Demethylubiquinol. 5-Methoxy-2-methyl-3-(all-trans-polyprenyl)benzene-1,4-diol + Reduced acceptor + Oxygen <=> 3-Demethylubiquinol + Acceptor + H2O (R12067, EC 1.14.99.60). Catalysed by 3-demethoxyubiquinol 3-hydroxylase: ubiF (AYM39_12735).
9) 3-Demethylubiquinol <=> Ubiquinol. S-Adenosyl-L-methionine + 3-Demethylubiquinol <=> S-Adenosyl-L-homocysteine + Ubiquinol (R12657, EC 2.1.1.64). Catalysed by 2-polyprenyl-6-hydroxyphenyl methylase / 3-demethylubiquinone-9 3-methyltransferase: AYM39_13405.

Reaction sequence 23 (genes listed for only part of it):
1) Glycine <=> L-Serine. 5,10-Methylenetetrahydrofolate + Glycine + H2O <=> Tetrahydrofolate + L-Serine (R00945, EC 2.1.2.1). Catalysed by glycine hydroxymethyltransferase: glyA (AYM39_08865).
2) L-Serine <=> Hydroxypyruvate. Reaction R00588.
3) Hydroxypyruvate <=> D-Glycerate. Reaction R01388.
4) D-Glycerate <=> 2-Phospho-D-glycerate. D-Glycerate + ATP <=> 2-Phospho-D-glycerate + ADP (R08572, EC 2.7.1.165). Catalysed by glycerate 2-kinase: AYM39_08870.
5) 2-Phospho-D-glycerate <=> Phosphoenolpyruvate. Reaction R00658 (eno), as in step 5 of reaction sequence 2.
6) Phosphoenolpyruvate <=> Oxaloacetate. Reaction R00345.
7) Oxaloacetate <=> (S)-Malate. Reaction R00342.
8) (S)-Malate <=> L-Malyl-CoA. ATP + (S)-Malate + CoA <=> ADP + Orthophosphate + L-Malyl-CoA (R01256, EC 6.2.1.9). Catalysed by malate-CoA ligase subunit alpha: AYM39_08400; malate-CoA ligase subunit beta: sucC (AYM39_08395).
9) L-Malyl-CoA <=> Glyoxylate. L-Malyl-CoA <=> Acetyl-CoA + Glyoxylate (R00473, EC 4.1.3.24). Catalysed by malyl-CoA/(S)-citramalyl-CoA lyase: AYM39_08385.
10) Glyoxylate <=> Glycine. Reaction R00588.

Reaction sequence 24 (genes listed for only part of it):
1) IMP <=> Xanthosine 5'-phosphate. Reaction R01130.
2) Xanthosine 5'-phosphate <=> GMP. ATP + Xanthosine 5'-phosphate + Ammonia <=> AMP + Diphosphate + GMP (R01230, EC 6.3.5.2). Catalysed by GMP synthase (glutamine-hydrolysing): guaA (AYM39_00140). Alternatively: ATP + Xanthosine 5'-phosphate + L-Glutamine + H2O <=> AMP + Diphosphate + GMP + L-Glutamate (R01231, EC 6.3.5.2). Catalysed by GMP synthase (glutamine-hydrolysing): guaA.
3) GMP <=> GDP. ATP + GMP <=> ADP + GDP (R00332, EC 2.7.4.8). Catalysed by guanylate kinase: AYM39_21575.
4) GDP <=> GTP. ATP + GDP <=> ADP + GTP (R00330, EC 2.7.4.6). Catalysed by nucleoside-diphosphate kinase: AYM39_06890.

Reaction sequence 25 (genes listed for only part of it):
1) UMP <=> UDP. Reaction R00158.
2) UDP <=> UTP. ATP + UDP <=> ADP + UTP (R00156, EC 2.7.4.6). Catalysed by nucleoside-diphosphate kinase: AYM39_06890.
3) UTP <=> CTP. ATP + UTP + Ammonia <=> ADP + Orthophosphate + CTP (R00571, EC 6.3.4.2). Catalysed by CTP synthase: pyrG (AYM39_04435). Alternatively: ATP + UTP + L-Glutamine + H2O <=> ADP + Orthophosphate + CTP + L-Glutamate (R00573, EC 6.3.4.2). Catalysed by CTP synthase: pyrG.
4) CTP <=> CDP. ATP + CDP <=> ADP + CTP (R00570, EC 2.7.4.6). Catalysed by nucleoside-diphosphate kinase: AYM39_06890.

Reaction sequence 26 (genes listed for only part of it):
1) AMP <=> IMP. Reaction R00181.
2) IMP <=> Inosine. IMP + H2O <=> Inosine + Orthophosphate (R01126, EC 3.1.3.5). Catalysed by 5'-nucleotidase: AYM39_16945; 5'/3'-nucleotidase: AYM39_17580.
3) From the substrate of step 1: AMP <=> Adenosine. AMP + H2O <=> Adenosine + Orthophosphate (R00183, EC 3.1.3.5). Catalysed by 5'-nucleotidase: AYM39_16945; 5'/3'-nucleotidase: AYM39_17580.
4) Adenosine <=> Inosine. Adenosine + H2O <=> Inosine + Ammonia (R01560, EC 3.5.4.4). Catalysed by adenosine deaminase: AYM39_09545.
5) Inosine <=> Hypoxanthine. Inosine + Orthophosphate <=> Hypoxanthine + alpha-D-Ribose 1-phosphate (R01863, EC 2.4.2.1). Catalysed by purine/pyrimidine-nucleoside phosphorylase: AYM39_11350.
6) Hypoxanthine <=> Xanthine. Reaction R01768 or R01769.
7) Xanthine <=> Urate. Reaction R02103 or R02107.

Reaction sequence 27 (genes listed for only part of it):
1) D-Glyceraldehyde 3-phosphate <=> (5-Formylfuran-3-yl)methyl phosphate. (5-Formylfuran-3-yl)methyl phosphate + Orthophosphate + 2 H2O <=> 2 D-Glyceraldehyde 3-phosphate (R10935, EC 4.2.3.153). Catalysed by (5-formylfuran-3-yl)methyl phosphate synthase: AYM39_09595.
2) (5-Formylfuran-3-yl)methyl phosphate <=> [5-(Aminomethyl)furan-3-yl]methyl phosphate. Reaction R11038.
3) [5-(Aminomethyl)furan-3-yl]methyl phosphate <=> [5-(Aminomethyl)furan-3-yl]methyl diphosphate. [5-(Aminomethyl)furan-3-yl]methyl phosphate + ATP <=> [5-(Aminomethyl)furan-3-yl]methyl diphosphate + ADP (R11039, EC 2.7.4.31). Catalysed by 5-(aminomethyl)-3-furanmethanol phosphate kinase: AYM39_08580.
4) New starting compound: L-Tyrosine <=> Tyramine. Reaction R00736.

The pathway described above: Metabolic pathways - Methylomonas sp. DH-1
KEGG pathway mdh01100
Class: Pathway map
